De Novo Triacylglycerol Biosynthesis TG(20:1(11Z)/16:0/20:5(5Z,8Z,11Z,14Z,17Z)) (SMP0022611, PW023486)

Organism: Homo sapiens
Category: Metabolic

Reactions:
1. NADH + Dihydroxyacetone phosphate + Hydrogen Ion => NAD + Glycerol 3-phosphate; enzyme: Glycerol-3-phosphate dehydrogenase [NAD(+)], cytoplasmic (GPD1)
2. Gondoyl-CoA + Glycerol 3-phosphate => Coenzyme A + LPA(20:1(11Z)/0:0); enzyme: Glycerol-3-phosphate acyltransferase 1, mitochondrial (GPAM)
3. LPA(20:1(11Z)/0:0) + Palmityl-CoA => Coenzyme A + PA(20:1(11Z)/16:0); enzyme: 1-acyl-sn-glycerol-3-phosphate acyltransferase alpha (AGPAT1)
4. Water + PA(20:1(11Z)/16:0) => DG(20:1(11Z)/16:0/0:0) + Phosphate; enzyme: Phosphatidate phosphatase LPIN1 (LPIN1)
5. Eicosapentaenoyl-CoA + DG(20:1(11Z)/16:0/0:0) => Coenzyme A + TG(20:1(11Z)/16:0/20:5(5Z,8Z,11Z,14Z,17Z)); enzyme: Diacylglycerol O-acyltransferase 1 (DGAT1)

Linked pathways:
Glycolysis via Dihydroxyacetone phosphate

Proteins:
Glycerol-3-phosphate acyltransferase 1, mitochondrial (GPAM, Q9HCL2); Glycerol-3-phosphate dehydrogenase [NAD(+)], cytoplasmic (GPD1, P21695); 1-acyl-sn-glycerol-3-phosphate acyltransferase alpha (AGPAT1, Q99943); Diacylglycerol O-acyltransferase 1 (DGAT1, O75907); Phosphatidate phosphatase LPIN1 (LPIN1, Q14693)

Metabolites:
Coenzyme A; DG(20:1(11Z)/16:0/0:0); Dihydroxyacetone phosphate; Eicosapentaenoyl-CoA; Glycerol 3-phosphate; Gondoyl-CoA; Hydrogen Ion; LPA(20:1(11Z)/0:0); NAD; NADH; PA(20:1(11Z)/16:0); Palmityl-CoA; Phosphate; TG(20:1(11Z)/16:0/20:5(5Z,8Z,11Z,14Z,17Z)); Water

Summary:
A triglyceride (TG, triacylglycerol, TAG, or triacylglyceride) is an ester derived from glycerol and three fatty acids. Triglycerides are the main constituents of body fat in humans and other animals, as well as vegetable fat. They are also present in the blood to enable the bidirectional transference of adipose fat and blood glucose from the liver, and are a major component of human skin oils. (Wikipedia) De novo biosynthesis of triglycerides is also known as the phosphatidic acid pathway, and it is mainly associated with the liver and adipose tissue. All membrane-localized enzymes are coloured dark green in the image. First, dihydroxyacetone phosphate (or glycerone phosphate) from glycolysis is used by the cytosolic enzyme glycerol-3-phosphate dehydrogenase [NAD(+)] to synthesize sn-glycerol 3-phosphate. Second, the mitochondrial outer membrane enzyme glycerol-3-phosphate acyltransferase esterifies an acyl-group to the sn-1 position of sn-glycerol 3-phosphate to form 1-acyl-sn-glycerol 3-phosphate (lysophosphatidic acid or LPA). The next three steps are localized to the endoplasmic reticulum membrane. The enzyme 1-acyl-sn-glycerol-3-phosphate acyltransferase converts LPA into phosphatidic acid (1,2-diacyl-sn-glycerol 3-phosphate) by esterifying an acyl-group to the sn-2 position of the glycerol backbone. Next, magnesium-dependent phosphatidate phosphatase catalyzes the conversion of phosphatidic acid into diacylglycerol. Last, the enzyme diacylglycerol O-acyltransferase synthesizes triacylglycerol from diacylglycerol and a fatty acyl-CoA.

References:
PMID 18238778, PMID 21873652, PMID 16214399, PMID 8944226, PMID 24549054, PMID 7772607, PMID 14702039, PMID 17974005